Lipopolysaccharide Biosynthesis / Recycling in Azospira oryzae PS
Subsystem of KBase model GCF_000236665.1, a genome-scale metabolic model of Azospira oryzae PS. It holds 10 reactions and 2 genes.
The model file names no subsystems; reactions are grouped by the subsystem or pathway that their identifiers have in BiGG, VMH, KEGG or MetaCyc, so a group may be only a fragment of its pathway.

1. LPS heptose kinase I (LPS core synthesis)
   ATP + heptosyl-heptosyl-kdo2-lipidA => ADP + 4 H+ + phospho-heptosyl-heptosyl-kdo2-lipidA  (cytosol)

2. heptosyltransferase III (LPS core synthesis)
   ADP-L-glycero-D-manno-heptose + phospho-heptosyl-heptosyl-kdo2-lipidA <=> ADP + heptosyl-phospho-heptosyl-heptosyl-kdo2-lipidA  (cytosol)
   Genes: DSUI_RS02260

3. LPS heptose kinase II (LPS core synthesis)
   ATP + heptosyl-phospho-heptosyl-heptosyl-kdo2-lipidA => ADP + H+ + phospho-heptosyl-phospho-heptosyl-heptosyl-kdo2-lipidA  (cytosol)

4. 3-deoxy-D-manno-octulosonic acid transferase III (LPS core biosynthesis)
   CMP-KDO + phospho-heptosyl-phospho-heptosyl-heptosyl-kdo2-lipidA => CMP + H+ + kdo-phospho-heptosyl-phospho-heptosyl-heptosyl-kdo2-lipidA  (cytosol)

5. rhamnosyltransferase I (LPS core biosynthesis)
   4 H+ + dTDP-rhamnose + kdo-phospho-heptosyl-phospho-heptosyl-heptosyl-kdo2-lipidA => dTDP + inner core oligosaccharide lipid A  (cytosol)

6. glucosyltransferase I (LPS core synthesis)
   UDP-glucose + inner core oligosaccharide lipid A <=> UDP + 4 H+ + glucosyl-inner core oligosaccharide lipid A  (cytosol)
   Genes: DSUI_RS02255

7. galactosyltransferase I (LPS core synthesis)
   UDP-glucose + glucosyl-inner core oligosaccharide lipid A => UDP + galactosyl-glucosyl-inner core oligosaccharide lipid A  (cytosol)

8. glucosyltransferase II (LPS core synthesis)
   UDP-glucose + galactosyl-glucosyl-inner core oligosaccharide lipid A => UDP + glucosyl-galactosyl-glucosyl-inner core oligosaccharide lipid A  (cytosol)

9. glucosyltransferase III (LPS core synthesis)
   UDP-glucose + glucosyl-galactosyl-glucosyl-inner core oligosaccharide lipid A => UDP + glucosyl-glucosyl-galactosyl-glucosyl-inner core oligosaccharide lipid A  (cytosol)

10. heptosyltransferase IV (LPS core synthesis)
   ADP-L-glycero-D-manno-heptose + glucosyl-glucosyl-galactosyl-glucosyl-inner core oligosaccharide lipid A => ADP + core oligosaccharide lipid A  (cytosol)